Vitamin B6 metabolism in Pseudoramibacter alactolyticus ATCC 23263
Subsystem of 887929.3 (emmamglass/ProbioticsAndWomensHealth), a genome-scale metabolic model of Pseudoramibacter alactolyticus ATCC 23263. It holds 12 reactions and 10 genes.
The model file names no subsystems; reactions are grouped by the subsystem or pathway that their identifiers have in BiGG, VMH, KEGG or MetaCyc, so a group may be only a fragment of its pathway.
Identifiers like abae:CL176_07285 are KEGG genes, often of other species, which seem to stand in for this genome's matching genes.

reaction | equation | compartment | EC | gene rule | PMID
Pyridoxine:oxygen oxidoreductase (deaminating) | Pyridoxol + O2 => Pyridoxal + H2O2 | cytosol | 1.1.3.12, 1.4.3.5 | abae:CL176_07285 or gem:GM21_1028 | -
Rxnbwi-11.D | ATP + Pyridoxal <=> ADP + Pyridoxal phosphate + H+ | cytosol | 2.7.1.35 | hsd:SD1D_1215 | -
PYRIDOXINE-4-DEHYDROGENASE-RXN | NADP + Pyridoxol <=> NADPH + H+ + Pyridoxal | cytosol | 1.1.1.65 | mavi:RC58_05445 or bur:Bcep18194_B2855 | -
Pyridoxamine:oxygen oxidoreductase (deaminating) | PM + H2O + O2 => NH3 + H2O2 + Pyridoxal | cytosol | 1.4.3.5 | abae:CL176_07285 or gem:GM21_1028 | -
NAD-dependent threonine 4-phosphate dehydrogenase | 4-(Phosphonooxy)-threonine + NAD <=> 2-Amino-3-oxo-4-phosphonooxybutyrate + NADH + H+ | cytosol | 1.1.1.262 | rhj:HZY79_12550 or rhk:Kim5_PC00514 or bhz:ACR54_02923 | -
rxn05116 | H+ + 2-Amino-3-oxo-4-phosphonooxybutyrate => CO2 + 3-Amino-2-oxopropyl phosphate | cytosol | - | rhj:HZY79_12550 or rhk:Kim5_PC00514 or bhz:ACR54_02923 | -
O-Phospho-4-hydroxy-L-threonine:2-oxoglutarate aminotransferase | 4-(Phosphonooxy)-threonine + 2-Oxoglutarate <=> 2-Oxo-3-hydroxy-4-phosphobutanoate + L-Glutamate | cytosol | 2.6.1.52 | emt:CPZ25_016585 | -
O-Phospho-4-hydroxy-L-threonine phospho-lyase (adding water) | H2O + 4-(Phosphonooxy)-threonine => 4-Hydroxy-L-threonine + Phosphate | cytosol | 4.2.3.1 | emt:CPZ25_007915 | -
2.7.1.35 (Plastidal) | ATP + Pyridoxol <=> ADP + H+ + Pyridoxine phosphate | cytosol | 2.7.1.-, 2.7.1.35 | hsd:SD1D_1215 | -
1.4.3.5 (Plastidal) | O2 + Pyridoxine phosphate => Pyridoxal phosphate + H2O2 | cytosol | 1.4.3.5 | abae:CL176_07285 or gem:GM21_1028 | -
2.7.1.35 (Plastidal) | ATP + PM <=> ADP + H+ + Pyridoxamine phosphate | cytosol | 2.7.1.35 | hsd:SD1D_1215 | -
1.4.3.5 (Plastidal) | Pyridoxamine phosphate + H2O + O2 => NH3 + Pyridoxal phosphate + H2O2 | cytosol | 1.4.3.5 | abae:CL176_07285 or gem:GM21_1028 | -